SRR9206002.asm1 (Gibbons-Lab/2021_microbiome_course_data): Cell Envelope Biosynthesis, Cellulose Metabolism
Organism: an organism or community that the file does not name
3 reactions.
The model file names no subsystems; reactions are grouped by the subsystem or pathway that their identifiers have in BiGG, VMH, KEGG or MetaCyc, so a group may be only a fragment of its pathway.

- H2O [cytosol] + 4 UDPglucose [cytosol] -> Cellulose (n=4 repeating units) [periplasm] + 4 H+ [cytosol] + 4 UDP [cytosol]. Cellulose synthase  UDP forming, no gene assigned.
- Cellulose (n=4 repeating units) + H2O -> 2 Cellobiose in the periplasm. Endo 1 4 D glucanase cellolose, no gene assigned.
- Cellobiose + H2O -> 2 D-Glucose in the periplasm. Beta glucosidase  periplasmic, no gene assigned.